D-Alanine metabolism in Oscillibacter valericigenes (strain DSM 18026 / NBRC 101213 / Sjm18-20)
Subsystem of Path2Models BMID000000141201, a genome-scale metabolic model of Oscillibacter valericigenes (strain DSM 18026 / NBRC 101213 / Sjm18-20). It holds 2 reactions and 8 genes.
The model assigns no subsystems; reactions are grouped by the KEGG pathway of their KEGG reaction, so a group may be only a fragment of its pathway. Arrows are two-way because the pipeline did not curate directions.

- H(+) + D-alanyl-D-alanine + ADP + phosphate <-> 2 D-alanine zwitterion + ATP in the intracellular. D-alanine:D-alanine ligase (ADP-forming) (EC 6.3.2.4), encoded by OBV_12610 or OBV_22500 or MetaCyc_GJWX_1280_MONOMER or MetaCyc_GJWX_2287_MONOMER. KEGG R01150.
- D-alanine zwitterion <-> L-alanine zwitterion in the intracellular. alanine racemase (EC 5.1.1.1), encoded by OBV_09480 or OBV_19140 or MetaCyc_GJWX_967_MONOMER or MetaCyc_GJWX_1942_MONOMER. KEGG R00401.